Helicobacter pylori 26695 SEED model (ModelSEED/ProjectNotebooks): Glycolysis and Gluconeogenesis
Organism: Helicobacter pylori 26695
5 reactions and 6 genes.

- NAD + Phosphate + Glyceraldehyde3-phosphate <=> NADH + 1,3-Bisphospho-D-glycerate in the cytosol. D-Glyceraldehyde-3-phosphate:NAD+ oxidoreductase(phosphorylating) (EC 1.2.1.12), encoded by (peg.1334) or (peg.910).
- ATP + H+ + 3-Phosphoglycerate <=> ADP + 1,3-Bisphospho-D-glycerate in the cytosol. ATP:3-phospho-D-glycerate 1-phosphotransferase (EC 2.7.2.3), encoded by peg.1333.
- 2-Phospho-D-glycerate <=> 3-Phosphoglycerate in the cytosol. 2-Phospho-D-glycerate 2,3-phosphomutase (EC 5.4.2.1), encoded by peg.962.
- 2-Phospho-D-glycerate <=> H2O + Phosphoenolpyruvate in the cytosol. 2-Phospho-D-glycerate hydro-lyase (EC 4.2.1.11), encoded by peg.151.
- H2O + D-fructose-1,6-bisphosphate => Phosphate + H+ + D-fructose-6-phosphate in the cytosol. D-Fructose-1,6-bisphosphate 1-phosphohydrolase (EC 3.1.3.11), encoded by peg.1372.